iSS1393 (opencobra/cobratoolbox): Keratan sulfate degradation
Organism: Mus musculus
75 reactions and 11 genes.

reaction | equation | compartment | EC | gene rule | PMID
FUCASE2e: alpha-fucosidase, extracellular | H2O + keratan sulfate I -> L-Fucose + keratan sulfate I, degradation product 1 | extracellular space | - | Fuca2 | -
FUCASE2ly: alpha-fucosidase, lysosomal | H2O + keratan sulfate I -> L-Fucose + keratan sulfate I, degradation product 1 | lysosome | - | Fuca1 | -
GASNASE3ly: glycosylasparaginase, lysosomal | H2O + keratan sulfate I, degradation product 1 -> protein-linked asparagine residue (N-glycosylation site) + keratan sulfate I, degradation product 2 | lysosome | - | Aga | -
ENGASE3ly: endo-beta-N-acetylglucosaminidase, lysosomal | H2O + keratan sulfate I, degradation product 2 -> N-Acetyl-D-glucosamine + keratan sulfate I, degradation product 3 | lysosome | - | - | -
SIAASE2ly: sialidase, lysosomal | H2O + keratan sulfate I, degradation product 3 -> N-Acetylneuraminate + keratan sulfate I, degradation product 4 | lysosome | - | Galns or Ctsa or Glb1 or Neu1 | -
S6TASE10ly: galactose-6-sulfate sulfatase, lysosomal | H2O + keratan sulfate I, degradation product 4 <-> H+ + Sulfate + keratan sulfate I, degradation product 5 | lysosome | - | Galns or Ctsa or Glb1 or Neu1 | -
GALASE3ly: beta-galactosidase, lysosomal | 2 H2O + keratan sulfate I, degradation product 5 -> 2 D-Galactose + keratan sulfate I, degradation product 6 | lysosome | - | Galns or Ctsa or Glb1 or Neu1 | -
NACHEXA9ly: beta-N-acetylhexosaminidase A, lysosomal | 3 H2O + keratan sulfate I, degradation product 6 -> H+ + 2 N-Acetyl-D-glucosamine + Sulfate + keratan sulfate I, degradation product 8 | lysosome | - | Hexa or (Hexb and Hexa) | -
GALASE4ly: beta-galactosidase, lysosomal | H2O + keratan sulfate I, degradation product 8 -> D-Galactose + keratan sulfate I, degradation product 9 | lysosome | - | Galns or Ctsa or Glb1 or Neu1 | -
NACHEXA10ly: beta-N-acetylhexosaminidase A, lysosomal | 2 H2O + keratan sulfate I, degradation product 9 -> H+ + N-Acetyl-D-glucosamine + Sulfate + keratan sulfate I, degradation product 11 | lysosome | - | Hexa or (Hexb and Hexa) | -
GALASE5ly: beta-galactosidase, lysosomal | H2O + keratan sulfate I, degradation product 11 -> D-Galactose + keratan sulfate I, degradation product 12 | lysosome | - | Galns or Ctsa or Glb1 or Neu1 | -
NACHEXA11ly: beta-N-acetylhexosaminidase A, lysosomal | 2 H2O + keratan sulfate I, degradation product 12 -> H+ + N-Acetyl-D-glucosamine + Sulfate + keratan sulfate I, degradation product 14 | lysosome | - | Hexa or (Hexb and Hexa) | -
GALASE6ly: beta-galactosidase, lysosomal | H2O + keratan sulfate I, degradation product 14 -> D-Galactose + keratan sulfate I, degradation product 15 | lysosome | - | Galns or Ctsa or Glb1 or Neu1 | -
NACHEXA12ly: beta-N-acetylhexosaminidase A, lysosomal | 2 H2O + keratan sulfate I, degradation product 15 -> H+ + N-Acetyl-D-glucosamine + Sulfate + keratan sulfate I, degradation product 17 | lysosome | - | Hexa or (Hexb and Hexa) | -
GALASE7ly: beta-galactosidase, lysosomal | H2O + keratan sulfate I, degradation product 17 -> D-Galactose + keratan sulfate I, degradation product 18 | lysosome | - | Galns or Ctsa or Glb1 or Neu1 | -
NACHEXA13ly: beta-N-acetylhexosaminidase A, lysosomal | 2 H2O + keratan sulfate I, degradation product 18 -> H+ + N-Acetyl-D-glucosamine + Sulfate + keratan sulfate I, degradation product 20 | lysosome | - | Hexa or (Hexb and Hexa) | -
GALASE8ly: beta-galactosidase, lysosomal | H2O + keratan sulfate I, degradation product 20 -> D-Galactose + keratan sulfate I, degradation product 21 | lysosome | - | Galns or Ctsa or Glb1 or Neu1 | -
NACHEXA14ly: beta-N-acetylhexosaminidase A, lysosomal | 2 H2O + keratan sulfate I, degradation product 21 -> H+ + N-Acetyl-D-glucosamine + Sulfate + keratan sulfate I, degradation product 23 | lysosome | - | Hexa or (Hexb and Hexa) | -
GALASE9ly: beta-galactosidase, lysosomal | H2O + keratan sulfate I, degradation product 23 -> D-Galactose + keratan sulfate I, degradation product 24 | lysosome | - | Galns or Ctsa or Glb1 or Neu1 | -
NACHEXA15ly: beta-N-acetylhexosaminidase A, lysosomal | 2 H2O + keratan sulfate I, degradation product 24 -> H+ + N-Acetyl-D-glucosamine + Sulfate + keratan sulfate I, degradation product 26 | lysosome | - | Hexa or (Hexb and Hexa) | -
GALASE10ly: beta-galactosidase, lysosomal | H2O + keratan sulfate I, degradation product 26 -> D-Galactose + keratan sulfate I, degradation product 27 | lysosome | - | Galns or Ctsa or Glb1 or Neu1 | -
NACHEXA16ly: beta-N-acetylhexosaminidase A, lysosomal | 2 H2O + keratan sulfate I, degradation product 27 -> H+ + N-Acetyl-D-glucosamine + Sulfate + keratan sulfate I, degradation product 29 | lysosome | - | Hexa or (Hexb and Hexa) | -
GALASE11ly: beta-galactosidase, lysosomal | H2O + keratan sulfate I, degradation product 29 -> D-Galactose + keratan sulfate I, degradation product 30 | lysosome | - | Galns or Ctsa or Glb1 or Neu1 | -
NACHEXA17ly: beta-N-acetylhexosaminidase A, lysosomal | 2 H2O + keratan sulfate I, degradation product 30 -> H+ + N-Acetyl-D-glucosamine + Sulfate + keratan sulfate I, degradation product 32 | lysosome | - | Hexa or (Hexb and Hexa) | -
GALASE12ly: beta-galactosidase, lysosomal | H2O + keratan sulfate I, degradation product 32 -> D-Galactose + keratan sulfate I, degradation product 33 | lysosome | - | Galns or Ctsa or Glb1 or Neu1 | -
NACHEXA18ly: beta-N-acetylhexosaminidase A, lysosomal | 2 H2O + keratan sulfate I, degradation product 33 -> H+ + N-Acetyl-D-glucosamine + Sulfate + keratan sulfate I, degradation product 35 | lysosome | - | Hexa or (Hexb and Hexa) | -
GALASE13ly: beta-galactosidase, lysosomal | H2O + keratan sulfate I, degradation product 35 -> D-Galactose + keratan sulfate I, degradation product 36 | lysosome | - | Galns or Ctsa or Glb1 or Neu1 | -
NACHEXA19ly: beta-N-acetylhexosaminidase A, lysosomal | 2 H2O + keratan sulfate I, degradation product 36 -> H+ + N-Acetyl-D-glucosamine + Sulfate + keratan sulfate I, degradation product 38 | lysosome | - | Hexa or (Hexb and Hexa) | -
GALASE14ly: beta-galactosidase, lysosomal | H2O + keratan sulfate I, degradation product 38 -> D-Galactose + keratan sulfate I, degradation product 39 | lysosome | - | Galns or Ctsa or Glb1 or Neu1 | -
NACHEX21ly: beta-N-acetylhexosaminidase, lysosomal | H2O + keratan sulfate I, degradation product 39 -> N-Acetyl-D-glucosamine + keratan sulfate I, degradation product 40 | lysosome | - | Hexa or Hexb or (Hexb and Hexa) | -
GALASE15ly: beta-galactosidase, lysosomal | H2O + keratan sulfate I, degradation product 40 -> D-Galactose + keratan sulfate I, degradation product 41 | lysosome | - | Galns or Ctsa or Glb1 or Neu1 | -
NACHEX22ly: beta-N-acetylhexosaminidase, lysosomal | H2O + keratan sulfate I, degradation product 41 -> N-Acetyl-D-glucosamine + (alpha-D-mannosyl)2-beta-D-mannosyl-N-acetylglucosamine | lysosome | - | Hexa or Hexb or (Hexb and Hexa) | -
S6TASE11ly: N-acetylglucosamine-6-sulfatase, lysosomal | H2O + keratan sulfate I, degradation product 6 <-> H+ + Sulfate + keratan sulfate I, degradation product 7 | lysosome | - | Gns | -
NACHEX10ly: beta-N-acetylhexosaminidase, lysosomal | 2 H2O + keratan sulfate I, degradation product 7 -> 2 N-Acetyl-D-glucosamine + keratan sulfate I, degradation product 8 | lysosome | - | Hexa or Hexb or (Hexb and Hexa) | -
S6TASE12ly: N-acetylglucosamine-6-sulfatase, lysosomal | H2O + keratan sulfate I, degradation product 9 <-> H+ + Sulfate + keratan sulfate I, degradation product 10 | lysosome | - | Gns | -
NACHEX11ly: beta-N-acetylhexosaminidase, lysosomal | H2O + keratan sulfate I, degradation product 10 -> N-Acetyl-D-glucosamine + keratan sulfate I, degradation product 11 | lysosome | - | Hexa or Hexb or (Hexb and Hexa) | -
S6TASE13ly: N-acetylglucosamine-6-sulfatase, lysosomal | H2O + keratan sulfate I, degradation product 12 <-> H+ + Sulfate + keratan sulfate I, degradation product 13 | lysosome | - | Gns | -
NACHEX12ly: beta-N-acetylhexosaminidase, lysosomal | H2O + keratan sulfate I, degradation product 13 -> N-Acetyl-D-glucosamine + keratan sulfate I, degradation product 14 | lysosome | - | Hexa or Hexb or (Hexb and Hexa) | -
S6TASE14ly: N-acetylglucosamine-6-sulfatase, lysosomal | H2O + keratan sulfate I, degradation product 15 <-> H+ + Sulfate + keratan sulfate I, degradation product 16 | lysosome | - | Gns | -
NACHEX13ly: beta-N-acetylhexosaminidase, lysosomal | H2O + keratan sulfate I, degradation product 16 -> N-Acetyl-D-glucosamine + keratan sulfate I, degradation product 17 | lysosome | - | Hexa or Hexb or (Hexb and Hexa) | -
S6TASE15ly: N-acetylglucosamine-6-sulfatase, lysosomal | H2O + keratan sulfate I, degradation product 18 <-> H+ + Sulfate + keratan sulfate I, degradation product 19 | lysosome | - | Gns | -
NACHEX14ly: beta-N-acetylhexosaminidase, lysosomal | H2O + keratan sulfate I, degradation product 19 -> N-Acetyl-D-glucosamine + keratan sulfate I, degradation product 20 | lysosome | - | Hexa or Hexb or (Hexb and Hexa) | -
S6TASE16ly: N-acetylglucosamine-6-sulfatase, lysosomal | H2O + keratan sulfate I, degradation product 21 <-> H+ + Sulfate + keratan sulfate I, degradation product 22 | lysosome | - | Gns | -
NACHEX15ly: beta-N-acetylhexosaminidase, lysosomal | H2O + keratan sulfate I, degradation product 22 -> N-Acetyl-D-glucosamine + keratan sulfate I, degradation product 23 | lysosome | - | Hexa or Hexb or (Hexb and Hexa) | -
S6TASE17ly: N-acetylglucosamine-6-sulfatase, lysosomal | H2O + keratan sulfate I, degradation product 24 <-> H+ + Sulfate + keratan sulfate I, degradation product 25 | lysosome | - | Gns | -
NACHEX16ly: beta-N-acetylhexosaminidase, lysosomal | H2O + keratan sulfate I, degradation product 25 -> N-Acetyl-D-glucosamine + keratan sulfate I, degradation product 26 | lysosome | - | Hexa or Hexb or (Hexb and Hexa) | -
S6TASE18ly: N-acetylglucosamine-6-sulfatase, lysosomal | H2O + keratan sulfate I, degradation product 27 <-> H+ + Sulfate + keratan sulfate I, degradation product 28 | lysosome | - | Gns | -
NACHEX17ly: beta-N-acetylhexosaminidase, lysosomal | H2O + keratan sulfate I, degradation product 28 -> N-Acetyl-D-glucosamine + keratan sulfate I, degradation product 29 | lysosome | - | Hexa or Hexb or (Hexb and Hexa) | -
S6TASE19ly: N-acetylglucosamine-6-sulfatase, lysosomal | H2O + keratan sulfate I, degradation product 30 <-> H+ + Sulfate + keratan sulfate I, degradation product 31 | lysosome | - | Gns | -
NACHEX18ly: beta-N-acetylhexosaminidase, lysosomal | H2O + keratan sulfate I, degradation product 31 -> N-Acetyl-D-glucosamine + keratan sulfate I, degradation product 32 | lysosome | - | Hexa or Hexb or (Hexb and Hexa) | -
S6TASE20ly: N-acetylglucosamine-6-sulfatase, lysosomal | H2O + keratan sulfate I, degradation product 33 <-> H+ + Sulfate + keratan sulfate I, degradation product 34 | lysosome | - | Gns | -
NACHEX19ly: beta-N-acetylhexosaminidase, lysosomal | H2O + keratan sulfate I, degradation product 34 -> N-Acetyl-D-glucosamine + keratan sulfate I, degradation product 35 | lysosome | - | Hexa or Hexb or (Hexb and Hexa) | -
S6TASE21ly: N-acetylglucosamine-6-sulfatase, lysosomal | H2O + keratan sulfate I, degradation product 36 <-> H+ + Sulfate + keratan sulfate I, degradation product 37 | lysosome | - | Gns | -
NACHEX20ly: beta-N-acetylhexosaminidase, lysosomal | H2O + keratan sulfate I, degradation product 37 -> N-Acetyl-D-glucosamine + keratan sulfate I, degradation product 38 | lysosome | - | Hexa or Hexb or (Hexb and Hexa) | -
S6TASE22ly: galactose-6-sulfate sulfatase, lysosomal | H2O + keratan sulfate II (core 2-linked), degradation product 1 <-> H+ + Sulfate + keratan sulfate II (core 2-linked), degradation product 2 | lysosome | - | Galns or Ctsa or Glb1 or Neu1 | -
GALASE16ly: beta-galactosidase, lysosomal | 2 H2O + keratan sulfate II (core 2-linked), degradation product 2 -> 2 D-Galactose + keratan sulfate II (core 2-linked), degradation product 3 | lysosome | - | Galns or Ctsa or Glb1 or Neu1 | -
NACHEXA20ly: beta-N-acetylhexosaminidase A, lysosomal | 2 H2O + keratan sulfate II (core 2-linked), degradation product 3 -> H+ + N-Acetyl-D-glucosamine + Sulfate + keratan sulfate II (core 2-linked), degradation product 5 | lysosome | - | Hexa or (Hexb and Hexa) | -
GALASE17ly: beta-galactosidase, lysosomal | H2O + keratan sulfate II (core 2-linked), degradation product 5 -> D-Galactose + keratan sulfate II (core 2-linked), degradation product 6 | lysosome | - | Galns or Ctsa or Glb1 or Neu1 | -
NACHEXA21ly: beta-N-acetylhexosaminidase A, lysosomal | 2 H2O + keratan sulfate II (core 2-linked), degradation product 6 -> H+ + N-Acetyl-D-glucosamine + Sulfate + keratan sulfate II (core 2-linked), degradation product 8 | lysosome | - | Hexa or (Hexb and Hexa) | -
GALASE18ly: beta-galactosidase, lysosomal | H2O + keratan sulfate II (core 2-linked), degradation product 8 -> D-Galactose + keratan sulfate II (core 2-linked), degradation product 9 | lysosome | - | Galns or Ctsa or Glb1 or Neu1 | -
NACHEX25ly: beta-N-acetylhexosaminidase, lysosomal | H2O + keratan sulfate II (core 2-linked), degradation product 9 -> N-Acetyl-D-glucosamine + F1alpha | lysosome | - | Hexa or Hexb or (Hexb and Hexa) | -
GALASE19ly: beta-galactosidase, lysosomal | H2O + F1alpha -> D-Galactose + Core 6 | lysosome | - | Galns or Ctsa or Glb1 or Neu1 | -
NAGLCAly: N-acetylglucosaminidase, lysosomal | H2O + Core 6 -> N-Acetyl-D-glucosamine + Tn antigen | lysosome | - | - | -
NAGA2ly: N-acetylgalactosaminidase, alpha- | H+ + Tn antigen + UDP -> protein-linked serine or threonine residue (O-glycosylation site) + UDP-N-acetyl-D-galactosamine | lysosome | - | Naga | -
S6TASE23ly: N-acetylglucosamine-6-sulfatase, lysosomal | H2O + keratan sulfate II (core 2-linked), degradation product 3 <-> H+ + Sulfate + keratan sulfate II (core 2-linked), degradation product 4 | lysosome | - | Gns | -
NACHEX23ly: beta-N-acetylhexosaminidase, lysosomal | H2O + keratan sulfate II (core 2-linked), degradation product 4 -> N-Acetyl-D-glucosamine + keratan sulfate II (core 2-linked), degradation product 5 | lysosome | - | Hexa or Hexb or (Hexb and Hexa) | -
S6TASE24ly: N-acetylglucosamine-6-sulfatase, lysosomal | H2O + keratan sulfate II (core 2-linked), degradation product 6 <-> H+ + Sulfate + keratan sulfate II (core 2-linked), degradation product 7 | lysosome | - | Gns | -
NACHEX24ly: beta-N-acetylhexosaminidase, lysosomal | H2O + keratan sulfate II (core 2-linked), degradation product 7 -> N-Acetyl-D-glucosamine + keratan sulfate II (core 2-linked), degradation product 8 | lysosome | - | Hexa or Hexb or (Hexb and Hexa) | -
S6TASE25ly: galactose-6-sulfate sulfatase, lysosomal | H2O + keratan sulfate II (core 4-linked), degradation product 1 <-> H+ + Sulfate + keratan sulfate II (core 4-linked), degradation product 2 | lysosome | - | Galns or Ctsa or Glb1 or Neu1 | -
GALASE20ly: beta-galactosidase, lysosomal | 2 H2O + keratan sulfate II (core 4-linked), degradation product 2 -> 2 D-Galactose + keratan sulfate II (core 4-linked), degradation product 3 | lysosome | - | Galns or Ctsa or Glb1 or Neu1 | -
NACHEXA22ly: beta-N-acetylhexosaminidase A, lysosomal | 3 H2O + keratan sulfate II (core 4-linked), degradation product 3 -> H+ + 2 N-Acetyl-D-glucosamine + Sulfate + keratan sulfate II (core 2-linked), degradation product 5 | lysosome | - | Hexa or (Hexb and Hexa) | -
S6TASE26ly: N-acetylglucosamine-6-sulfatase, lysosomal | H2O + keratan sulfate II (core 4-linked), degradation product 3 <-> H+ + Sulfate + keratan sulfate II (core 4-linked), degradation product 4 | lysosome | - | Gns | -
NACHEX26ly: beta-N-acetylhexosaminidase, lysosomal | 2 H2O + keratan sulfate II (core 4-linked), degradation product 4 -> 2 N-Acetyl-D-glucosamine + keratan sulfate II (core 2-linked), degradation product 5 | lysosome | - | Hexa or Hexb or (Hexb and Hexa) | -
SIAASE3ly: sialidase, lysosomal | H2O + keratan sulfate II (core 2-linked) -> N-Acetylneuraminate + keratan sulfate II (core 2-linked), degradation product 1 | lysosome | - | Galns or Ctsa or Glb1 or Neu1 | -
SIAASE4ly: sialidase, lysosomal | H2O + keratan sulfate II (core 4-linked) -> N-Acetylneuraminate + keratan sulfate II (core 4-linked), degradation product 1 | lysosome | - | Galns or Ctsa or Glb1 or Neu1 | -

Genes: Fuca2, Fuca1, Galns, Ctsa, Glb1, Neu1, Aga, Hexa, Hexb, Naga, Gns